Reactions with no subsystem in an organism or community that the file does not name (part 69 of 115)
Subsystem of modelKMX_Insulin (edkerk/pcSecYeastSpecies), a genome-scale metabolic model of an organism or community that the file does not name. It holds 17127 reactions and 738 genes.

13701. r_KLMA_50315_subunit_degradation
   499 ATP + 499 H2O + KLMA 50315 subunit -> 499 H+ + 499 ADP + 499 phosphate + 44 L-glycine + 21 L-serine + 20 L-glutamate + 11 L-glutamine + 24 L-aspartate + 34 L-alanine + 9 L-asparagine + 10 L-arginine + 31 L-threonine + 13 L-cysteine + 3 L-tryptophan + 7 L-methionine + 24 L-leucine + 44 L-valine + 16 L-isoleucine + 29 L-lysine + 12 L-proline + 11 L-histidine + 16 L-phenylalanine + 6 L-tyrosine  (cytoplasm)

13702. KLMA_50317 folding into c (KLMA_50317_folding_c)
   KLMA 50317 peptide -> KLMA 50317 folding  (cytoplasm)

13703. KLMA_50317 Misfolding (KLMA_50317_misfold_c)
   KLMA 50317 folding -> KLMA 50317 misfolding  (cytoplasm)

13704. KLMA_50317 Misfolding (KLMA_50317_degradation_misfolding_c)
   KLMA 50317 misfolding -> KLMA 50317 subunit  (cytoplasm)

13705. r_KLMA_50317_subunit_degradation
   275 ATP + 275 H2O + KLMA 50317 subunit -> 275 H+ + 275 ADP + 275 phosphate + 13 L-glycine + 11 L-serine + 31 L-glutamate + 8 L-glutamine + 27 L-aspartate + 10 L-alanine + 7 L-asparagine + 13 L-arginine + 6 L-threonine + 5 L-cysteine + 3 L-tryptophan + 4 L-methionine + 19 L-leucine + 14 L-valine + 12 L-isoleucine + 11 L-lysine + 4 L-proline + 4 L-histidine + 3 L-phenylalanine + 8 L-tyrosine  (cytoplasm)

13706. KLMA_50327 signal peptide recognition (KLMA_50327_co_translation_TC_sec_SRPC_complex)
   KLMA 50327 peptide -> KLMA 50327 translocate 1  (cytoplasm)

13707. KLMA_50327 signal peptide recognition (KLMA_50327_co_translation_TC_sec_SRC_complex)
   KLMA 50327 translocate 1 -> KLMA 50327 translocate 2  (cytoplasm)

13708. Biding of KLMA_50327-SRPC-SRC to the translocator SEC61C SRCPC and SRC dissociation (KLMA_50327_co_translation_TC_sec_SEC61C_complex)
   2 H2O + 2 GTP + KLMA 50327 translocate 2 -> H+ + 2 phosphate + 2 GDP + KLMA 50327 translocate 3  (cytoplasm)

13709. Biding of KLMA_50327-SRPC-SRC to the translocator SEC61C alternative SRCPC and SRC dissociation (KLMA_50327_co_translation_TC_sec_SSH1C_complex)
   2 H2O + 2 GTP + KLMA 50327 translocate 2 -> H+ + 2 phosphate + 2 GDP + KLMA 50327 translocate 3  (cytoplasm)

13710. KLMA_50328 folding into c (KLMA_50328_folding_c)
   KLMA 50328 peptide -> KLMA 50328 folding  (cytoplasm)

13711. KLMA_50328 Misfolding (KLMA_50328_misfold_c)
   KLMA 50328 folding -> KLMA 50328 misfolding  (cytoplasm)

13712. KLMA_50328 Misfolding (KLMA_50328_degradation_misfolding_c)
   KLMA 50328 misfolding -> KLMA 50328 subunit  (cytoplasm)

13713. r_KLMA_50328_subunit_degradation
   751 ATP + 751 H2O + KLMA 50328 subunit -> 751 H+ + 751 ADP + 751 phosphate + 41 L-glycine + 41 L-serine + 38 L-glutamate + 19 L-glutamine + 36 L-aspartate + 40 L-alanine + 26 L-asparagine + 17 L-arginine + 35 L-threonine + 4 L-cysteine + 7 L-tryptophan + 13 L-methionine + 54 L-leucine + 36 L-valine + 40 L-isoleucine + 39 L-lysine + 33 L-proline + 12 L-histidine + 22 L-phenylalanine + 26 L-tyrosine  (cytoplasm)

13714. KLMA_50332_Post_translation_PSTA_sec_RAC_complex
   KLMA 50332 peptide -> KLMA 50332 translocate 1  (cytoplasm)

13715. KLMA_50332_Post_translation_PSTA_sec_Ssa1_Ydj1_Snl1_complex
   ATP + H2O + KLMA 50332 translocate 1 -> H+ + ADP + phosphate + KLMA 50332 translocate 2  (cytoplasm)

13716. KLMA_50332_Post_translation_PSTA_sec_SEC61SEC63C_complex
   KLMA 50332 translocate 2 -> KLMA 50332 translocate 3  (cytoplasm)

13717. KLMA_50345 folding into c (KLMA_50345_folding_c)
   KLMA 50345 peptide -> KLMA 50345 folding  (cytoplasm)

13718. KLMA_50345 Misfolding (KLMA_50345_misfold_c)
   KLMA 50345 folding -> KLMA 50345 misfolding  (cytoplasm)

13719. KLMA_50345 Misfolding (KLMA_50345_degradation_misfolding_c)
   KLMA 50345 misfolding -> KLMA 50345 subunit  (cytoplasm)

13720. r_KLMA_50345_subunit_degradation
   488 ATP + 488 H2O + KLMA 50345 subunit -> 488 H+ + 488 ADP + 488 phosphate + 32 L-glycine + 30 L-serine + 27 L-glutamate + 14 L-glutamine + 16 L-aspartate + 24 L-alanine + 18 L-asparagine + 15 L-arginine + 20 L-threonine + 8 L-cysteine + L-tryptophan + 7 L-methionine + 35 L-leucine + 27 L-valine + 31 L-isoleucine + 19 L-lysine + 21 L-proline + 6 L-histidine + 10 L-phenylalanine + 16 L-tyrosine  (cytoplasm)

13721. KLMA_50347 folding into c (KLMA_50347_folding_c)
   KLMA 50347 peptide -> KLMA 50347 folding  (cytoplasm)

13722. KLMA_50347 Misfolding (KLMA_50347_misfold_c)
   KLMA 50347 folding -> KLMA 50347 misfolding  (cytoplasm)

13723. KLMA_50347 Misfolding (KLMA_50347_degradation_misfolding_c)
   KLMA 50347 misfolding -> KLMA 50347 subunit  (cytoplasm)

13724. r_KLMA_50347_subunit_degradation
   926 ATP + 926 H2O + KLMA 50347 subunit -> 926 H+ + 926 ADP + 926 phosphate + 47 L-glycine + 42 L-serine + 46 L-glutamate + 26 L-glutamine + 43 L-aspartate + 48 L-alanine + 27 L-asparagine + 46 L-arginine + 39 L-threonine + 18 L-cysteine + 10 L-tryptophan + 21 L-methionine + 72 L-leucine + 45 L-valine + 47 L-isoleucine + 33 L-lysine + 32 L-proline + 14 L-histidine + 33 L-phenylalanine + 25 L-tyrosine  (cytoplasm)

13725. KLMA_50349 folding into c (KLMA_50349_folding_c)
   KLMA 50349 peptide -> KLMA 50349 folding  (cytoplasm)

13726. KLMA_50349 Misfolding (KLMA_50349_misfold_c)
   KLMA 50349 folding -> KLMA 50349 misfolding  (cytoplasm)

13727. KLMA_50349 Misfolding (KLMA_50349_degradation_misfolding_c)
   KLMA 50349 misfolding -> KLMA 50349 subunit  (cytoplasm)

13728. r_KLMA_50349_subunit_degradation
   1146 ATP + 1146 H2O + KLMA 50349 subunit -> 1146 H+ + 1146 ADP + 1146 phosphate + 37 L-glycine + 76 L-serine + 76 L-glutamate + 33 L-glutamine + 49 L-aspartate + 54 L-alanine + 40 L-asparagine + 25 L-arginine + 55 L-threonine + 9 L-cysteine + 12 L-tryptophan + 21 L-methionine + 96 L-leucine + 58 L-valine + 47 L-isoleucine + 67 L-lysine + 30 L-proline + 15 L-histidine + 52 L-phenylalanine + 31 L-tyrosine  (cytoplasm)

13729. KLMA_50360_Post_translation_PSTA_sec_RAC_complex
   KLMA 50360 peptide -> KLMA 50360 translocate 1  (cytoplasm)

13730. KLMA_50360_Post_translation_PSTA_sec_Ssa1_Ydj1_Snl1_complex
   ATP + H2O + KLMA 50360 translocate 1 -> H+ + ADP + phosphate + KLMA 50360 translocate 2  (cytoplasm)

13731. KLMA_50360_Post_translation_PSTA_sec_SEC61SEC63C_complex
   KLMA 50360 translocate 2 -> KLMA 50360 translocate 3  (cytoplasm)

13732. KLMA_50361_Post_translation_PSTA_sec_RAC_complex
   KLMA 50361 peptide -> KLMA 50361 translocate 1  (cytoplasm)

13733. KLMA_50361_Post_translation_PSTA_sec_Ssa1_Ydj1_Snl1_complex
   ATP + H2O + KLMA 50361 translocate 1 -> H+ + ADP + phosphate + KLMA 50361 translocate 2  (cytoplasm)

13734. KLMA_50361_Post_translation_PSTA_sec_SEC61SEC63C_complex
   KLMA 50361 translocate 2 -> KLMA 50361 translocate 3  (cytoplasm)

13735. KLMA_50362 signal peptide recognition (KLMA_50362_co_translation_TC_sec_SRPC_complex)
   KLMA 50362 peptide -> KLMA 50362 translocate 1  (cytoplasm)

13736. KLMA_50362 signal peptide recognition (KLMA_50362_co_translation_TC_sec_SRC_complex)
   KLMA 50362 translocate 1 -> KLMA 50362 translocate 2  (cytoplasm)

13737. Biding of KLMA_50362-SRPC-SRC to the translocator SEC61C SRCPC and SRC dissociation (KLMA_50362_co_translation_TC_sec_SEC61C_complex)
   2 H2O + 2 GTP + KLMA 50362 translocate 2 -> H+ + 2 phosphate + 2 GDP + KLMA 50362 translocate 3  (cytoplasm)

13738. Biding of KLMA_50362-SRPC-SRC to the translocator SEC61C alternative SRCPC and SRC dissociation (KLMA_50362_co_translation_TC_sec_SSH1C_complex)
   2 H2O + 2 GTP + KLMA 50362 translocate 2 -> H+ + 2 phosphate + 2 GDP + KLMA 50362 translocate 3  (cytoplasm)

13739. KLMA_50363_Post_translation_PSTA_sec_RAC_complex
   KLMA 50363 peptide -> KLMA 50363 translocate 1  (cytoplasm)

13740. KLMA_50363_Post_translation_PSTA_sec_Ssa1_Ydj1_Snl1_complex
   ATP + H2O + KLMA 50363 translocate 1 -> H+ + ADP + phosphate + KLMA 50363 translocate 2  (cytoplasm)

13741. KLMA_50363_Post_translation_PSTA_sec_SEC61SEC63C_complex
   KLMA 50363 translocate 2 -> KLMA 50363 translocate 3  (cytoplasm)

13742. KLMA_50364_Post_translation_PSTA_sec_RAC_complex
   KLMA 50364 peptide -> KLMA 50364 translocate 1  (cytoplasm)

13743. KLMA_50364_Post_translation_PSTA_sec_Ssa1_Ydj1_Snl1_complex
   ATP + H2O + KLMA 50364 translocate 1 -> H+ + ADP + phosphate + KLMA 50364 translocate 2  (cytoplasm)

13744. KLMA_50364_Post_translation_PSTA_sec_SEC61SEC63C_complex
   KLMA 50364 translocate 2 -> KLMA 50364 translocate 3  (cytoplasm)

13745. KLMA_50368 signal peptide recognition (KLMA_50368_co_translation_TC_sec_SRPC_complex)
   KLMA 50368 peptide -> KLMA 50368 translocate 1  (cytoplasm)

13746. KLMA_50368 signal peptide recognition (KLMA_50368_co_translation_TC_sec_SRC_complex)
   KLMA 50368 translocate 1 -> KLMA 50368 translocate 2  (cytoplasm)

13747. Biding of KLMA_50368-SRPC-SRC to the translocator SEC61C SRCPC and SRC dissociation (KLMA_50368_co_translation_TC_sec_SEC61C_complex)
   2 H2O + 2 GTP + KLMA 50368 translocate 2 -> H+ + 2 phosphate + 2 GDP + KLMA 50368 translocate 3  (cytoplasm)

13748. Biding of KLMA_50368-SRPC-SRC to the translocator SEC61C alternative SRCPC and SRC dissociation (KLMA_50368_co_translation_TC_sec_SSH1C_complex)
   2 H2O + 2 GTP + KLMA 50368 translocate 2 -> H+ + 2 phosphate + 2 GDP + KLMA 50368 translocate 3  (cytoplasm)

13749. KLMA_50381 signal peptide recognition (KLMA_50381_co_translation_TC_sec_SRPC_complex)
   KLMA 50381 peptide -> KLMA 50381 translocate 1  (cytoplasm)

13750. KLMA_50381 signal peptide recognition (KLMA_50381_co_translation_TC_sec_SRC_complex)
   KLMA 50381 translocate 1 -> KLMA 50381 translocate 2  (cytoplasm)

13751. Biding of KLMA_50381-SRPC-SRC to the translocator SEC61C SRCPC and SRC dissociation (KLMA_50381_co_translation_TC_sec_SEC61C_complex)
   2 H2O + 2 GTP + KLMA 50381 translocate 2 -> H+ + 2 phosphate + 2 GDP + KLMA 50381 translocate 3  (cytoplasm)

13752. Biding of KLMA_50381-SRPC-SRC to the translocator SEC61C alternative SRCPC and SRC dissociation (KLMA_50381_co_translation_TC_sec_SSH1C_complex)
   2 H2O + 2 GTP + KLMA 50381 translocate 2 -> H+ + 2 phosphate + 2 GDP + KLMA 50381 translocate 3  (cytoplasm)

13753. KLMA_50384 folding into c (KLMA_50384_folding_c)
   KLMA 50384 peptide -> KLMA 50384 folding  (cytoplasm)

13754. KLMA_50384 Misfolding (KLMA_50384_misfold_c)
   KLMA 50384 folding -> KLMA 50384 misfolding  (cytoplasm)

13755. KLMA_50384 Misfolding (KLMA_50384_degradation_misfolding_c)
   KLMA 50384 misfolding -> KLMA 50384 subunit  (cytoplasm)

13756. r_KLMA_50384_subunit_degradation
   561 ATP + 561 H2O + KLMA 50384 subunit -> 561 H+ + 561 ADP + 561 phosphate + 29 L-glycine + 26 L-serine + 36 L-glutamate + 10 L-glutamine + 31 L-aspartate + 35 L-alanine + 20 L-asparagine + 12 L-arginine + 17 L-threonine + 4 L-cysteine + 2 L-tryptophan + 9 L-methionine + 35 L-leucine + 27 L-valine + 27 L-isoleucine + 34 L-lysine + 26 L-proline + 13 L-histidine + 29 L-phenylalanine + 11 L-tyrosine  (cytoplasm)

13757. KLMA_50389 folding into c (KLMA_50389_folding_c)
   KLMA 50389 peptide -> KLMA 50389 folding  (cytoplasm)

13758. KLMA_50389 Misfolding (KLMA_50389_misfold_c)
   KLMA 50389 folding -> KLMA 50389 misfolding  (cytoplasm)

13759. KLMA_50389 Misfolding (KLMA_50389_degradation_misfolding_c)
   KLMA 50389 misfolding -> KLMA 50389 subunit  (cytoplasm)

13760. r_KLMA_50389_subunit_degradation
   1206 ATP + 1206 H2O + KLMA 50389 subunit -> 1206 H+ + 1206 ADP + 1206 phosphate + 50 L-glycine + 78 L-serine + 71 L-glutamate + 28 L-glutamine + 56 L-aspartate + 40 L-alanine + 53 L-asparagine + 44 L-arginine + 44 L-threonine + 8 L-cysteine + 13 L-tryptophan + 16 L-methionine + 84 L-leucine + 65 L-valine + 61 L-isoleucine + 74 L-lysine + 30 L-proline + 25 L-histidine + 51 L-phenylalanine + 38 L-tyrosine  (cytoplasm)

13761. KLMA_50390 signal peptide recognition (KLMA_50390_co_translation_TC_sec_SRPC_complex)
   KLMA 50390 peptide -> KLMA 50390 translocate 1  (cytoplasm)

13762. KLMA_50390 signal peptide recognition (KLMA_50390_co_translation_TC_sec_SRC_complex)
   KLMA 50390 translocate 1 -> KLMA 50390 translocate 2  (cytoplasm)

13763. Biding of KLMA_50390-SRPC-SRC to the translocator SEC61C SRCPC and SRC dissociation (KLMA_50390_co_translation_TC_sec_SEC61C_complex)
   2 H2O + 2 GTP + KLMA 50390 translocate 2 -> H+ + 2 phosphate + 2 GDP + KLMA 50390 translocate 3  (cytoplasm)

13764. Biding of KLMA_50390-SRPC-SRC to the translocator SEC61C alternative SRCPC and SRC dissociation (KLMA_50390_co_translation_TC_sec_SSH1C_complex)
   2 H2O + 2 GTP + KLMA 50390 translocate 2 -> H+ + 2 phosphate + 2 GDP + KLMA 50390 translocate 3  (cytoplasm)

13765. KLMA_50396_Post_translation_PSTA_sec_RAC_complex
   KLMA 50396 peptide -> KLMA 50396 translocate 1  (cytoplasm)

13766. KLMA_50396_Post_translation_PSTA_sec_Ssa1_Ydj1_Snl1_complex
   ATP + H2O + KLMA 50396 translocate 1 -> H+ + ADP + phosphate + KLMA 50396 translocate 2  (cytoplasm)

13767. KLMA_50396_Post_translation_PSTA_sec_SEC61SEC63C_complex
   KLMA 50396 translocate 2 -> KLMA 50396 translocate 3  (cytoplasm)

13768. KLMA_50402 folding into c (KLMA_50402_folding_c)
   KLMA 50402 peptide -> KLMA 50402 folding  (cytoplasm)

13769. KLMA_50402 Misfolding (KLMA_50402_misfold_c)
   KLMA 50402 folding -> KLMA 50402 misfolding  (cytoplasm)

13770. KLMA_50402 Misfolding (KLMA_50402_degradation_misfolding_c)
   KLMA 50402 misfolding -> KLMA 50402 subunit  (cytoplasm)

13771. r_KLMA_50402_subunit_degradation
   752 ATP + 752 H2O + KLMA 50402 subunit -> 752 H+ + 752 ADP + 752 phosphate + 31 L-glycine + 52 L-serine + 48 L-glutamate + 19 L-glutamine + 36 L-aspartate + 39 L-alanine + 22 L-asparagine + 23 L-arginine + 30 L-threonine + 13 L-cysteine + 8 L-tryptophan + 10 L-methionine + 44 L-leucine + 47 L-valine + 30 L-isoleucine + 43 L-lysine + 31 L-proline + 10 L-histidine + 28 L-phenylalanine + 16 L-tyrosine  (cytoplasm)

13772. KLMA_50412 signal peptide recognition (KLMA_50412_co_translation_TC_sec_SRPC_complex)
   KLMA 50412 peptide -> KLMA 50412 translocate 1  (cytoplasm)

13773. KLMA_50412 signal peptide recognition (KLMA_50412_co_translation_TC_sec_SRC_complex)
   KLMA 50412 translocate 1 -> KLMA 50412 translocate 2  (cytoplasm)

13774. Biding of KLMA_50412-SRPC-SRC to the translocator SEC61C SRCPC and SRC dissociation (KLMA_50412_co_translation_TC_sec_SEC61C_complex)
   2 H2O + 2 GTP + KLMA 50412 translocate 2 -> H+ + 2 phosphate + 2 GDP + KLMA 50412 translocate 3  (cytoplasm)

13775. Biding of KLMA_50412-SRPC-SRC to the translocator SEC61C alternative SRCPC and SRC dissociation (KLMA_50412_co_translation_TC_sec_SSH1C_complex)
   2 H2O + 2 GTP + KLMA 50412 translocate 2 -> H+ + 2 phosphate + 2 GDP + KLMA 50412 translocate 3  (cytoplasm)

13776. KLMA_50419 folding into c (KLMA_50419_folding_c)
   KLMA 50419 peptide -> KLMA 50419 folding  (cytoplasm)

13777. KLMA_50419 Misfolding (KLMA_50419_misfold_c)
   KLMA 50419 folding -> KLMA 50419 misfolding  (cytoplasm)

13778. KLMA_50419 Misfolding (KLMA_50419_degradation_misfolding_c)
   KLMA 50419 misfolding -> KLMA 50419 subunit  (cytoplasm)

13779. r_KLMA_50419_subunit_degradation
   713 ATP + 713 H2O + KLMA 50419 subunit -> 713 H+ + 713 ADP + 713 phosphate + 39 L-glycine + 31 L-serine + 40 L-glutamate + 25 L-glutamine + 27 L-aspartate + 34 L-alanine + 30 L-asparagine + 23 L-arginine + 33 L-threonine + 8 L-cysteine + 6 L-tryptophan + 11 L-methionine + 34 L-leucine + 29 L-valine + 27 L-isoleucine + 33 L-lysine + 38 L-proline + 21 L-histidine + 31 L-phenylalanine + 30 L-tyrosine  (cytoplasm)

13780. KLMA_50431 folding into c (KLMA_50431_folding_c)
   KLMA 50431 peptide -> KLMA 50431 folding  (cytoplasm)

13781. KLMA_50431 Misfolding (KLMA_50431_misfold_c)
   KLMA 50431 folding -> KLMA 50431 misfolding  (cytoplasm)

13782. KLMA_50431 Misfolding (KLMA_50431_degradation_misfolding_c)
   KLMA 50431 misfolding -> KLMA 50431 subunit  (cytoplasm)

13783. r_KLMA_50431_subunit_degradation
   1431 ATP + 1431 H2O + KLMA 50431 subunit -> 1431 H+ + 1431 ADP + 1431 phosphate + 60 L-glycine + 66 L-serine + 99 L-glutamate + 41 L-glutamine + 63 L-aspartate + 87 L-alanine + 48 L-asparagine + 38 L-arginine + 56 L-threonine + 13 L-cysteine + 23 L-tryptophan + 16 L-methionine + 93 L-leucine + 74 L-valine + 65 L-isoleucine + 110 L-lysine + 48 L-proline + 22 L-histidine + 46 L-phenylalanine + 34 L-tyrosine  (cytoplasm)

13784. KLMA_50433_Post_translation_PSTA_sec_RAC_complex
   KLMA 50433 peptide -> KLMA 50433 translocate 1  (cytoplasm)

13785. KLMA_50433_Post_translation_PSTA_sec_Ssa1_Ydj1_Snl1_complex
   ATP + H2O + KLMA 50433 translocate 1 -> H+ + ADP + phosphate + KLMA 50433 translocate 2  (cytoplasm)

13786. KLMA_50433_Post_translation_PSTA_sec_SEC61SEC63C_complex
   KLMA 50433 translocate 2 -> KLMA 50433 translocate 3  (cytoplasm)

13787. KLMA_50434 signal peptide recognition (KLMA_50434_co_translation_TC_sec_SRPC_complex)
   KLMA 50434 peptide -> KLMA 50434 translocate 1  (cytoplasm)

13788. KLMA_50434 signal peptide recognition (KLMA_50434_co_translation_TC_sec_SRC_complex)
   KLMA 50434 translocate 1 -> KLMA 50434 translocate 2  (cytoplasm)

13789. Biding of KLMA_50434-SRPC-SRC to the translocator SEC61C SRCPC and SRC dissociation (KLMA_50434_co_translation_TC_sec_SEC61C_complex)
   2 H2O + 2 GTP + KLMA 50434 translocate 2 -> H+ + 2 phosphate + 2 GDP + KLMA 50434 translocate 3  (cytoplasm)

13790. Biding of KLMA_50434-SRPC-SRC to the translocator SEC61C alternative SRCPC and SRC dissociation (KLMA_50434_co_translation_TC_sec_SSH1C_complex)
   2 H2O + 2 GTP + KLMA 50434 translocate 2 -> H+ + 2 phosphate + 2 GDP + KLMA 50434 translocate 3  (cytoplasm)

13791. KLMA_50447 signal peptide recognition (KLMA_50447_co_translation_TC_sec_SRPC_complex)
   KLMA 50447 peptide -> KLMA 50447 translocate 1  (cytoplasm)

13792. KLMA_50447 signal peptide recognition (KLMA_50447_co_translation_TC_sec_SRC_complex)
   KLMA 50447 translocate 1 -> KLMA 50447 translocate 2  (cytoplasm)

13793. Biding of KLMA_50447-SRPC-SRC to the translocator SEC61C SRCPC and SRC dissociation (KLMA_50447_co_translation_TC_sec_SEC61C_complex)
   2 H2O + 2 GTP + KLMA 50447 translocate 2 -> H+ + 2 phosphate + 2 GDP + KLMA 50447 translocate 3  (cytoplasm)

13794. Biding of KLMA_50447-SRPC-SRC to the translocator SEC61C alternative SRCPC and SRC dissociation (KLMA_50447_co_translation_TC_sec_SSH1C_complex)
   2 H2O + 2 GTP + KLMA 50447 translocate 2 -> H+ + 2 phosphate + 2 GDP + KLMA 50447 translocate 3  (cytoplasm)

13795. KLMA_50452 folding into c (KLMA_50452_folding_c)
   KLMA 50452 peptide -> KLMA 50452 folding  (cytoplasm)

13796. KLMA_50452 Misfolding (KLMA_50452_misfold_c)
   KLMA 50452 folding -> KLMA 50452 misfolding  (cytoplasm)

13797. KLMA_50452 Misfolding (KLMA_50452_degradation_misfolding_c)
   KLMA 50452 misfolding -> KLMA 50452 subunit  (cytoplasm)

13798. r_KLMA_50452_subunit_degradation
   535 ATP + 535 H2O + KLMA 50452 subunit -> 535 H+ + 535 ADP + 535 phosphate + 24 L-glycine + 37 L-serine + 18 L-glutamate + 15 L-glutamine + 31 L-aspartate + 27 L-alanine + 17 L-asparagine + 17 L-arginine + 27 L-threonine + 5 L-cysteine + L-tryptophan + 6 L-methionine + 43 L-leucine + 28 L-valine + 33 L-isoleucine + 27 L-lysine + 19 L-proline + 7 L-histidine + 18 L-phenylalanine + 13 L-tyrosine  (cytoplasm)

13799. KLMA_50459 folding into c (KLMA_50459_folding_c)
   KLMA 50459 peptide -> KLMA 50459 folding  (cytoplasm)

13800. KLMA_50459 Misfolding (KLMA_50459_misfold_c)
   KLMA 50459 folding -> KLMA 50459 misfolding  (cytoplasm)

13801. KLMA_50459 Misfolding (KLMA_50459_degradation_misfolding_c)
   KLMA 50459 misfolding -> KLMA 50459 subunit  (cytoplasm)

13802. r_KLMA_50459_subunit_degradation
   192 ATP + 192 H2O + KLMA 50459 subunit -> 192 H+ + 192 ADP + 192 phosphate + 18 L-glycine + 10 L-serine + 7 L-glutamate + 8 L-glutamine + 10 L-aspartate + 14 L-alanine + 4 L-asparagine + 9 L-arginine + 11 L-threonine + L-cysteine + 2 L-methionine + 8 L-leucine + 14 L-valine + 11 L-isoleucine + 7 L-lysine + 5 L-proline + 2 L-histidine + 4 L-phenylalanine + 4 L-tyrosine  (cytoplasm)

13803. KLMA_50467 folding into c (KLMA_50467_folding_c)
   KLMA 50467 peptide -> KLMA 50467 folding  (cytoplasm)

13804. KLMA_50467 Misfolding (KLMA_50467_misfold_c)
   KLMA 50467 folding -> KLMA 50467 misfolding  (cytoplasm)

13805. KLMA_50467 Misfolding (KLMA_50467_degradation_misfolding_c)
   KLMA 50467 misfolding -> KLMA 50467 subunit  (cytoplasm)

13806. r_KLMA_50467_subunit_degradation
   308 ATP + 308 H2O + KLMA 50467 subunit -> 308 H+ + 308 ADP + 308 phosphate + 21 L-glycine + 19 L-serine + 17 L-glutamate + 8 L-glutamine + 16 L-aspartate + 12 L-alanine + 8 L-asparagine + 6 L-arginine + 17 L-threonine + 3 L-cysteine + L-tryptophan + 4 L-methionine + 13 L-leucine + 27 L-valine + 23 L-isoleucine + 17 L-lysine + 5 L-proline + 7 L-histidine + 9 L-phenylalanine + 5 L-tyrosine  (cytoplasm)

13807. KLMA_50471 folding into c (KLMA_50471_folding_c)
   KLMA 50471 peptide -> KLMA 50471 folding  (cytoplasm)

13808. KLMA_50471 Misfolding (KLMA_50471_misfold_c)
   KLMA 50471 folding -> KLMA 50471 misfolding  (cytoplasm)

13809. KLMA_50471 Misfolding (KLMA_50471_degradation_misfolding_c)
   KLMA 50471 misfolding -> KLMA 50471 subunit  (cytoplasm)

13810. r_KLMA_50471_subunit_degradation
   1341 ATP + 1341 H2O + KLMA 50471 subunit -> 1341 H+ + 1341 ADP + 1341 phosphate + 54 L-glycine + 86 L-serine + 82 L-glutamate + 36 L-glutamine + 60 L-aspartate + 73 L-alanine + 60 L-asparagine + 39 L-arginine + 55 L-threonine + 3 L-cysteine + 9 L-tryptophan + 7 L-methionine + 103 L-leucine + 80 L-valine + 66 L-isoleucine + 69 L-lysine + 46 L-proline + 9 L-histidine + 54 L-phenylalanine + 42 L-tyrosine  (cytoplasm)

13811. KLMA_50477 folding into c (KLMA_50477_folding_c)
   KLMA 50477 peptide -> KLMA 50477 folding  (cytoplasm)

13812. KLMA_50477 Misfolding (KLMA_50477_misfold_c)
   KLMA 50477 folding -> KLMA 50477 misfolding  (cytoplasm)

13813. KLMA_50477 Misfolding (KLMA_50477_degradation_misfolding_c)
   KLMA 50477 misfolding -> KLMA 50477 subunit  (cytoplasm)

13814. r_KLMA_50477_subunit_degradation
   336 ATP + 336 H2O + KLMA 50477 subunit -> 336 H+ + 336 ADP + 336 phosphate + 18 L-glycine + 15 L-serine + 12 L-glutamate + 12 L-glutamine + 21 L-aspartate + 13 L-alanine + 14 L-asparagine + 6 L-arginine + 14 L-threonine + 10 L-cysteine + 6 L-tryptophan + 3 L-methionine + 29 L-leucine + 27 L-valine + 10 L-isoleucine + 21 L-lysine + 5 L-proline + 6 L-histidine + 9 L-phenylalanine + 9 L-tyrosine  (cytoplasm)

13815. KLMA_50482 signal peptide recognition (KLMA_50482_co_translation_TC_sec_SRPC_complex)
   KLMA 50482 peptide -> KLMA 50482 translocate 1  (cytoplasm)

13816. KLMA_50482 signal peptide recognition (KLMA_50482_co_translation_TC_sec_SRC_complex)
   KLMA 50482 translocate 1 -> KLMA 50482 translocate 2  (cytoplasm)

13817. Biding of KLMA_50482-SRPC-SRC to the translocator SEC61C SRCPC and SRC dissociation (KLMA_50482_co_translation_TC_sec_SEC61C_complex)
   2 H2O + 2 GTP + KLMA 50482 translocate 2 -> H+ + 2 phosphate + 2 GDP + KLMA 50482 translocate 3  (cytoplasm)

13818. Biding of KLMA_50482-SRPC-SRC to the translocator SEC61C alternative SRCPC and SRC dissociation (KLMA_50482_co_translation_TC_sec_SSH1C_complex)
   2 H2O + 2 GTP + KLMA 50482 translocate 2 -> H+ + 2 phosphate + 2 GDP + KLMA 50482 translocate 3  (cytoplasm)

13819. KLMA_50488 folding into c (KLMA_50488_folding_c)
   KLMA 50488 peptide -> KLMA 50488 folding  (cytoplasm)

13820. KLMA_50488 Misfolding (KLMA_50488_misfold_c)
   KLMA 50488 folding -> KLMA 50488 misfolding  (cytoplasm)

13821. KLMA_50488 Misfolding (KLMA_50488_degradation_misfolding_c)
   KLMA 50488 misfolding -> KLMA 50488 subunit  (cytoplasm)

13822. r_KLMA_50488_subunit_degradation
   689 ATP + 689 H2O + KLMA 50488 subunit -> 689 H+ + 689 ADP + 689 phosphate + 32 L-glycine + 38 L-serine + 32 L-glutamate + 14 L-glutamine + 37 L-aspartate + 43 L-alanine + 38 L-asparagine + 21 L-arginine + 23 L-threonine + 5 L-cysteine + 4 L-tryptophan + 12 L-methionine + 48 L-leucine + 41 L-valine + 33 L-isoleucine + 36 L-lysine + 22 L-proline + 6 L-histidine + 24 L-phenylalanine + 22 L-tyrosine  (cytoplasm)

13823. KLMA_50492 folding into c (KLMA_50492_folding_c)
   KLMA 50492 peptide -> KLMA 50492 folding  (cytoplasm)

13824. KLMA_50492 Misfolding (KLMA_50492_misfold_c)
   KLMA 50492 folding -> KLMA 50492 misfolding  (cytoplasm)

13825. KLMA_50492 Misfolding (KLMA_50492_degradation_misfolding_c)
   KLMA 50492 misfolding -> KLMA 50492 subunit  (cytoplasm)

13826. r_KLMA_50492_subunit_degradation
   700 ATP + 700 H2O + KLMA 50492 subunit -> 700 H+ + 700 ADP + 700 phosphate + 24 L-glycine + 55 L-serine + 41 L-glutamate + 23 L-glutamine + 37 L-aspartate + 21 L-alanine + 26 L-asparagine + 26 L-arginine + 22 L-threonine + 3 L-cysteine + 11 L-tryptophan + 10 L-methionine + 56 L-leucine + 35 L-valine + 34 L-isoleucine + 34 L-lysine + 28 L-proline + 14 L-histidine + 18 L-phenylalanine + 22 L-tyrosine  (cytoplasm)

13827. KLMA_50503 folding into c (KLMA_50503_folding_c)
   KLMA 50503 peptide -> KLMA 50503 folding  (cytoplasm)

13828. KLMA_50503 Misfolding (KLMA_50503_misfold_c)
   KLMA 50503 folding -> KLMA 50503 misfolding  (cytoplasm)

13829. KLMA_50503 Misfolding (KLMA_50503_degradation_misfolding_c)
   KLMA 50503 misfolding -> KLMA 50503 subunit  (cytoplasm)

13830. r_KLMA_50503_subunit_degradation
   473 ATP + 473 H2O + KLMA 50503 subunit -> 473 H+ + 473 ADP + 473 phosphate + 29 L-glycine + 26 L-serine + 24 L-glutamate + 9 L-glutamine + 23 L-aspartate + 29 L-alanine + 15 L-asparagine + 12 L-arginine + 14 L-threonine + 9 L-cysteine + 2 L-tryptophan + 5 L-methionine + 33 L-leucine + 32 L-valine + 28 L-isoleucine + 31 L-lysine + 21 L-proline + 6 L-histidine + 11 L-phenylalanine + 6 L-tyrosine  (cytoplasm)

13831. KLMA_50506 signal peptide recognition (KLMA_50506_co_translation_TC_sec_SRPC_complex)
   KLMA 50506 peptide -> KLMA 50506 translocate 1  (cytoplasm)

13832. KLMA_50506 signal peptide recognition (KLMA_50506_co_translation_TC_sec_SRC_complex)
   KLMA 50506 translocate 1 -> KLMA 50506 translocate 2  (cytoplasm)

13833. Biding of KLMA_50506-SRPC-SRC to the translocator SEC61C SRCPC and SRC dissociation (KLMA_50506_co_translation_TC_sec_SEC61C_complex)
   2 H2O + 2 GTP + KLMA 50506 translocate 2 -> H+ + 2 phosphate + 2 GDP + KLMA 50506 translocate 3  (cytoplasm)

13834. Biding of KLMA_50506-SRPC-SRC to the translocator SEC61C alternative SRCPC and SRC dissociation (KLMA_50506_co_translation_TC_sec_SSH1C_complex)
   2 H2O + 2 GTP + KLMA 50506 translocate 2 -> H+ + 2 phosphate + 2 GDP + KLMA 50506 translocate 3  (cytoplasm)

13835. KLMA_50507_Post_translation_PSTA_sec_RAC_complex
   KLMA 50507 peptide -> KLMA 50507 translocate 1  (cytoplasm)

13836. KLMA_50507_Post_translation_PSTA_sec_Ssa1_Ydj1_Snl1_complex
   ATP + H2O + KLMA 50507 translocate 1 -> H+ + ADP + phosphate + KLMA 50507 translocate 2  (cytoplasm)

13837. KLMA_50507_Post_translation_PSTA_sec_SEC61SEC63C_complex
   KLMA 50507 translocate 2 -> KLMA 50507 translocate 3  (cytoplasm)

13838. KLMA_50519 folding into c (KLMA_50519_folding_c)
   KLMA 50519 peptide -> KLMA 50519 folding  (cytoplasm)

13839. KLMA_50519 Misfolding (KLMA_50519_misfold_c)
   KLMA 50519 folding -> KLMA 50519 misfolding  (cytoplasm)

13840. KLMA_50519 Misfolding (KLMA_50519_degradation_misfolding_c)
   KLMA 50519 misfolding -> KLMA 50519 subunit  (cytoplasm)

13841. r_KLMA_50519_subunit_degradation
   382 ATP + 382 H2O + KLMA 50519 subunit -> 382 H+ + 382 ADP + 382 phosphate + 15 L-glycine + 19 L-serine + 20 L-glutamate + 9 L-glutamine + 16 L-aspartate + 19 L-alanine + 16 L-asparagine + 9 L-arginine + 15 L-threonine + 7 L-cysteine + 3 L-tryptophan + 6 L-methionine + 26 L-leucine + 26 L-valine + 17 L-isoleucine + 21 L-lysine + 16 L-proline + 6 L-histidine + 14 L-phenylalanine + 15 L-tyrosine  (cytoplasm)

13842. KLMA_50533 folding into c (KLMA_50533_folding_c)
   KLMA 50533 peptide -> KLMA 50533 folding  (cytoplasm)

13843. KLMA_50533 Misfolding (KLMA_50533_misfold_c)
   KLMA 50533 folding -> KLMA 50533 misfolding  (cytoplasm)

13844. KLMA_50533 Misfolding (KLMA_50533_degradation_misfolding_c)
   KLMA 50533 misfolding -> KLMA 50533 subunit  (cytoplasm)

13845. r_KLMA_50533_subunit_degradation
   889 ATP + 889 H2O + KLMA 50533 subunit -> 889 H+ + 889 ADP + 889 phosphate + 62 L-glycine + 46 L-serine + 44 L-glutamate + 17 L-glutamine + 38 L-aspartate + 57 L-alanine + 17 L-asparagine + 31 L-arginine + 37 L-threonine + 8 L-cysteine + 13 L-tryptophan + 9 L-methionine + 51 L-leucine + 66 L-valine + 38 L-isoleucine + 37 L-lysine + 39 L-proline + 23 L-histidine + 24 L-phenylalanine + 28 L-tyrosine  (cytoplasm)

13846. KLMA_50536 folding into c (KLMA_50536_folding_c)
   KLMA 50536 peptide -> KLMA 50536 folding  (cytoplasm)

13847. KLMA_50536 Misfolding (KLMA_50536_misfold_c)
   KLMA 50536 folding -> KLMA 50536 misfolding  (cytoplasm)

13848. KLMA_50536 Misfolding (KLMA_50536_degradation_misfolding_c)
   KLMA 50536 misfolding -> KLMA 50536 subunit  (cytoplasm)

13849. r_KLMA_50536_subunit_degradation
   457 ATP + 457 H2O + KLMA 50536 subunit -> 457 H+ + 457 ADP + 457 phosphate + 14 L-glycine + 30 L-serine + 31 L-glutamate + 10 L-glutamine + 31 L-aspartate + 10 L-alanine + 22 L-asparagine + 17 L-arginine + 21 L-threonine + 4 L-cysteine + 3 L-tryptophan + 9 L-methionine + 40 L-leucine + 13 L-valine + 22 L-isoleucine + 25 L-lysine + 14 L-proline + 6 L-histidine + 16 L-phenylalanine + 15 L-tyrosine  (cytoplasm)

13850. KLMA_50550_Post_translation_PSTA_sec_RAC_complex
   KLMA 50550 peptide -> KLMA 50550 translocate 1  (cytoplasm)

13851. KLMA_50550_Post_translation_PSTA_sec_Ssa1_Ydj1_Snl1_complex
   ATP + H2O + KLMA 50550 translocate 1 -> H+ + ADP + phosphate + KLMA 50550 translocate 2  (cytoplasm)

13852. KLMA_50550_Post_translation_PSTA_sec_SEC61SEC63C_complex
   KLMA 50550 translocate 2 -> KLMA 50550 translocate 3  (cytoplasm)

13853. KLMA_50565 folding into c (KLMA_50565_folding_c)
   KLMA 50565 peptide -> KLMA 50565 folding  (cytoplasm)

13854. KLMA_50565 Misfolding (KLMA_50565_misfold_c)
   KLMA 50565 folding -> KLMA 50565 misfolding  (cytoplasm)

13855. KLMA_50565 Misfolding (KLMA_50565_degradation_misfolding_c)
   KLMA 50565 misfolding -> KLMA 50565 subunit  (cytoplasm)

13856. r_KLMA_50565_subunit_degradation
   192 ATP + 192 H2O + KLMA 50565 subunit -> 192 H+ + 192 ADP + 192 phosphate + 12 L-glycine + 12 L-serine + 8 L-glutamate + 6 L-glutamine + 8 L-aspartate + 10 L-alanine + 8 L-asparagine + 4 L-arginine + 11 L-threonine + 7 L-cysteine + L-tryptophan + 5 L-methionine + 7 L-leucine + 9 L-valine + 15 L-isoleucine + 8 L-lysine + 7 L-proline + 2 L-histidine + 5 L-phenylalanine + 4 L-tyrosine  (cytoplasm)

13857. KLMA_50573 signal peptide recognition (KLMA_50573_co_translation_TC_sec_SRPC_complex)
   KLMA 50573 peptide -> KLMA 50573 translocate 1  (cytoplasm)

13858. KLMA_50573 signal peptide recognition (KLMA_50573_co_translation_TC_sec_SRC_complex)
   KLMA 50573 translocate 1 -> KLMA 50573 translocate 2  (cytoplasm)

13859. Biding of KLMA_50573-SRPC-SRC to the translocator SEC61C SRCPC and SRC dissociation (KLMA_50573_co_translation_TC_sec_SEC61C_complex)
   2 H2O + 2 GTP + KLMA 50573 translocate 2 -> H+ + 2 phosphate + 2 GDP + KLMA 50573 translocate 3  (cytoplasm)

13860. Biding of KLMA_50573-SRPC-SRC to the translocator SEC61C alternative SRCPC and SRC dissociation (KLMA_50573_co_translation_TC_sec_SSH1C_complex)
   2 H2O + 2 GTP + KLMA 50573 translocate 2 -> H+ + 2 phosphate + 2 GDP + KLMA 50573 translocate 3  (cytoplasm)

13861. KLMA_50575 folding into c (KLMA_50575_folding_c)
   KLMA 50575 peptide -> KLMA 50575 folding  (cytoplasm)

13862. KLMA_50575 Misfolding (KLMA_50575_misfold_c)
   KLMA 50575 folding -> KLMA 50575 misfolding  (cytoplasm)

13863. KLMA_50575 Misfolding (KLMA_50575_degradation_misfolding_c)
   KLMA 50575 misfolding -> KLMA 50575 subunit  (cytoplasm)

13864. r_KLMA_50575_subunit_degradation
   1125 ATP + 1125 H2O + KLMA 50575 subunit -> 1125 H+ + 1125 ADP + 1125 phosphate + 34 L-glycine + 79 L-serine + 60 L-glutamate + 30 L-glutamine + 57 L-aspartate + 35 L-alanine + 45 L-asparagine + 33 L-arginine + 50 L-threonine + 9 L-cysteine + 9 L-tryptophan + 17 L-methionine + 101 L-leucine + 43 L-valine + 70 L-isoleucine + 68 L-lysine + 36 L-proline + 18 L-histidine + 44 L-phenylalanine + 29 L-tyrosine  (cytoplasm)

13865. KLMA_50578_Post_translation_PSTA_sec_RAC_complex
   KLMA 50578 peptide -> KLMA 50578 translocate 1  (cytoplasm)

13866. KLMA_50578_Post_translation_PSTA_sec_Ssa1_Ydj1_Snl1_complex
   ATP + H2O + KLMA 50578 translocate 1 -> H+ + ADP + phosphate + KLMA 50578 translocate 2  (cytoplasm)

13867. KLMA_50578_Post_translation_PSTA_sec_SEC61SEC63C_complex
   KLMA 50578 translocate 2 -> KLMA 50578 translocate 3  (cytoplasm)

13868. KLMA_50592 folding into c (KLMA_50592_folding_c)
   KLMA 50592 peptide -> KLMA 50592 folding  (cytoplasm)

13869. KLMA_50592 Misfolding (KLMA_50592_misfold_c)
   KLMA 50592 folding -> KLMA 50592 misfolding  (cytoplasm)

13870. KLMA_50592 Misfolding (KLMA_50592_degradation_misfolding_c)
   KLMA 50592 misfolding -> KLMA 50592 subunit  (cytoplasm)

13871. r_KLMA_50592_subunit_degradation
   796 ATP + 796 H2O + KLMA 50592 subunit -> 796 H+ + 796 ADP + 796 phosphate + 44 L-glycine + 38 L-serine + 50 L-glutamate + 21 L-glutamine + 36 L-aspartate + 70 L-alanine + 22 L-asparagine + 28 L-arginine + 49 L-threonine + 2 L-cysteine + L-tryptophan + 9 L-methionine + 47 L-leucine + 53 L-valine + 35 L-isoleucine + 46 L-lysine + 21 L-proline + 6 L-histidine + 27 L-phenylalanine + 9 L-tyrosine  (cytoplasm)

13872. sec_RAC_complex_formation
   KLMA 50592 folding + KLMA 30546 folding + KLMA 80181 folding -> sec RAC complex  (cytoplasm)

13873. KLMA_50597 signal peptide recognition (KLMA_50597_co_translation_TC_sec_SRPC_complex)
   KLMA 50597 peptide -> KLMA 50597 translocate 1  (cytoplasm)

13874. KLMA_50597 signal peptide recognition (KLMA_50597_co_translation_TC_sec_SRC_complex)
   KLMA 50597 translocate 1 -> KLMA 50597 translocate 2  (cytoplasm)

13875. Biding of KLMA_50597-SRPC-SRC to the translocator SEC61C SRCPC and SRC dissociation (KLMA_50597_co_translation_TC_sec_SEC61C_complex)
   2 H2O + 2 GTP + KLMA 50597 translocate 2 -> H+ + 2 phosphate + 2 GDP + KLMA 50597 translocate 3  (cytoplasm)

13876. Biding of KLMA_50597-SRPC-SRC to the translocator SEC61C alternative SRCPC and SRC dissociation (KLMA_50597_co_translation_TC_sec_SSH1C_complex)
   2 H2O + 2 GTP + KLMA 50597 translocate 2 -> H+ + 2 phosphate + 2 GDP + KLMA 50597 translocate 3  (cytoplasm)

13877. KLMA_50608 folding into c (KLMA_50608_folding_c)
   KLMA 50608 peptide -> KLMA 50608 folding  (cytoplasm)

13878. KLMA_50608 Misfolding (KLMA_50608_misfold_c)
   KLMA 50608 folding -> KLMA 50608 misfolding  (cytoplasm)

13879. KLMA_50608 Misfolding (KLMA_50608_degradation_misfolding_c)
   KLMA 50608 misfolding -> KLMA 50608 subunit  (cytoplasm)

13880. r_KLMA_50608_subunit_degradation
   404 ATP + 404 H2O + KLMA 50608 subunit -> 404 H+ + 404 ADP + 404 phosphate + 27 L-glycine + 17 L-serine + 15 L-glutamate + 9 L-glutamine + 25 L-aspartate + 18 L-alanine + 12 L-asparagine + 10 L-arginine + 26 L-threonine + 5 L-cysteine + 2 L-tryptophan + 5 L-methionine + 37 L-leucine + 18 L-valine + 15 L-isoleucine + 24 L-lysine + 14 L-proline + 6 L-histidine + 17 L-phenylalanine + 10 L-tyrosine  (cytoplasm)

13881. KLMA_50609 signal peptide recognition (KLMA_50609_co_translation_TC_sec_SRPC_complex)
   KLMA 50609 peptide -> KLMA 50609 translocate 1  (cytoplasm)

13882. KLMA_50609 signal peptide recognition (KLMA_50609_co_translation_TC_sec_SRC_complex)
   KLMA 50609 translocate 1 -> KLMA 50609 translocate 2  (cytoplasm)

13883. Biding of KLMA_50609-SRPC-SRC to the translocator SEC61C SRCPC and SRC dissociation (KLMA_50609_co_translation_TC_sec_SEC61C_complex)
   2 H2O + 2 GTP + KLMA 50609 translocate 2 -> H+ + 2 phosphate + 2 GDP + KLMA 50609 translocate 3  (cytoplasm)

13884. Biding of KLMA_50609-SRPC-SRC to the translocator SEC61C alternative SRCPC and SRC dissociation (KLMA_50609_co_translation_TC_sec_SSH1C_complex)
   2 H2O + 2 GTP + KLMA 50609 translocate 2 -> H+ + 2 phosphate + 2 GDP + KLMA 50609 translocate 3  (cytoplasm)

13885. KLMA_50610 folding into c (KLMA_50610_folding_c)
   KLMA 50610 peptide -> KLMA 50610 folding  (cytoplasm)

13886. KLMA_50610 Misfolding (KLMA_50610_misfold_c)
   KLMA 50610 folding -> KLMA 50610 misfolding  (cytoplasm)

13887. KLMA_50610 Misfolding (KLMA_50610_degradation_misfolding_c)
   KLMA 50610 misfolding -> KLMA 50610 subunit  (cytoplasm)

13888. r_KLMA_50610_subunit_degradation
   564 ATP + 564 H2O + KLMA 50610 subunit -> 564 H+ + 564 ADP + 564 phosphate + 41 L-glycine + 22 L-serine + 31 L-glutamate + 9 L-glutamine + 26 L-aspartate + 17 L-alanine + 21 L-asparagine + 21 L-arginine + 27 L-threonine + 2 L-cysteine + 5 L-tryptophan + 6 L-methionine + 45 L-leucine + 37 L-valine + 27 L-isoleucine + 34 L-lysine + 18 L-proline + 9 L-histidine + 18 L-phenylalanine + 19 L-tyrosine  (cytoplasm)

13889. KLMA_50613 folding into c (KLMA_50613_folding_c)
   KLMA 50613 peptide -> KLMA 50613 folding  (cytoplasm)

13890. KLMA_50613 Misfolding (KLMA_50613_misfold_c)
   KLMA 50613 folding -> KLMA 50613 misfolding  (cytoplasm)

13891. KLMA_50613 Misfolding (KLMA_50613_degradation_misfolding_c)
   KLMA 50613 misfolding -> KLMA 50613 subunit  (cytoplasm)

13892. r_KLMA_50613_subunit_degradation
   650 ATP + 650 H2O + KLMA 50613 subunit -> 650 H+ + 650 ADP + 650 phosphate + 26 L-glycine + 50 L-serine + 30 L-glutamate + 15 L-glutamine + 29 L-aspartate + 26 L-alanine + 31 L-asparagine + 14 L-arginine + 31 L-threonine + 17 L-cysteine + 4 L-tryptophan + 6 L-methionine + 46 L-leucine + 28 L-valine + 43 L-isoleucine + 34 L-lysine + 15 L-proline + 15 L-histidine + 23 L-phenylalanine + 18 L-tyrosine  (cytoplasm)

13893. KLMA_50619 folding into c (KLMA_50619_folding_c)
   KLMA 50619 peptide -> KLMA 50619 folding  (cytoplasm)

13894. KLMA_50619 Misfolding (KLMA_50619_misfold_c)
   KLMA 50619 folding -> KLMA 50619 misfolding  (cytoplasm)

13895. KLMA_50619 Misfolding (KLMA_50619_degradation_misfolding_c)
   KLMA 50619 misfolding -> KLMA 50619 subunit  (cytoplasm)